One subsystem of EMBL GEMs Lachnobacterium bovis DSM 14045, a genome-scale metabolic model of Lachnobacterium bovis DSM 14045: 11 reactions and 10 genes.
The model file names no subsystems; reactions are grouped by the subsystem or pathway that their identifiers have in BiGG, VMH, KEGG or MetaCyc, so a group may be only a fragment of its pathway.

reaction | equation | compartment | EC | gene rule | PMID
Aspartate kinase | L-Aspartate + ATP <-> 4-Phospho-L-aspartate + ADP | cytosol | 2.7.2.4 | WP_074716351.1 | -
L-allo-threonine dehydrogenase | L-Allo-threonine + Nicotinamide adenine dinucleotide phosphate <-> L-2-Amino-3-oxobutanoate + H+ + Nicotinamide adenine dinucleotide phosphate - reduced | cytosol | 1.1.1.381 | - | -
Homoserine dehydrogenase (NADPH) | L-Homoserine + Nicotinamide adenine dinucleotide phosphate <-> L-Aspartate 4-semialdehyde + H+ + Nicotinamide adenine dinucleotide phosphate - reduced | cytosol | 1.1.1.3 | WP_074716699.1 | -
Dihydrodipicolinate synthase | L-Aspartate 4-semialdehyde + Pyruvate -> 2,3-Dihydrodipicolinate + H+ + 2 H2O | cytosol | - | WP_074716496.1 or WP_074716935.1 | -
Dihydrodipicolinate reductase (NADPH) | 2,3-Dihydrodipicolinate + H+ + Nicotinamide adenine dinucleotide phosphate - reduced -> Nicotinamide adenine dinucleotide phosphate + 2,3,4,5-Tetrahydrodipicolinate | cytosol | 1.3.1.26 | WP_074716933.1 | -
Tetrahydrodipicolinate succinylase | H2O + Succinyl-CoA + 2,3,4,5-Tetrahydrodipicolinate -> Coenzyme A + N-Succinyl-2-L-amino-6-oxoheptanedioate | cytosol | 2.3.1.117 | - | -
Succinyldiaminopimelate transaminase | 2-Oxoglutarate + N-Succinyl-LL-2,6-diaminoheptanedioate <-> L-Glutamate + N-Succinyl-2-L-amino-6-oxoheptanedioate | cytosol | 2.6.1.17 | WP_074716576.1 | -
Succinyl-diaminopimelate desuccinylase | H2O + N-Succinyl-LL-2,6-diaminoheptanedioate -> LL-2,6-Diaminoheptanedioate + Succinate | cytosol | 3.5.1.18 | WP_083354385.1 | -
Diaminopimelate epimerase | LL-2,6-Diaminoheptanedioate <-> Meso-2,6-Diaminoheptanedioate | cytosol | 5.1.1.7 | WP_074716500.1 | -
Diaminopimelate decarboxylase | Meso-2,6-Diaminoheptanedioate + H+ -> CO2 + L-Lysine | cytosol | 4.1.1.20 | WP_074718714.1 | -
Threonine synthase | H2O + O-Phospho-L-homoserine -> Phosphate + L-Threonine | cytosol | 4.2.3.1 | WP_074715250.1 | -

Subsystem: Threonine and Lysine Metabolism